# Carotenoid biosynthesis - Labrenzia sp. PHM005
KEGG pathway labp00906
Organism: Labrenzia sp. PHM005 (Prokaryotes > Bacteria > Alphaproteobacteria > Labrenzia)
Projected from a reference pathway through KEGG orthologs, so not all of it need apply to this organism.
Class: Metabolism > Metabolism of terpenoids and polyketides

[Reactions]
  Geranylgeranyl diphosphate => Prephytoene diphosphate. 2 Geranylgeranyl diphosphate <=> Diphosphate + Prephytoene diphosphate (R02065, EC 2.5.1.32). Catalysed by 15-cis-phytoene synthase: FJ695_18775.
  Prephytoene diphosphate => 15-cis-Phytoene. Prephytoene diphosphate <=> Diphosphate + 15-cis-Phytoene (R04218, EC 2.5.1.32). Catalysed by 15-cis-phytoene synthase: FJ695_18775.
  Prephytoene diphosphate => 15-cis-Phytoene. Prephytoene diphosphate <=> all-trans-Phytoene + Diphosphate (R07270, EC 2.5.1.32). Catalysed by 15-cis-phytoene synthase: FJ695_18775.
